Valine, leucine and isoleucine degradation in Helicobacter pylori SNT49
Subsystem of Path2Models BMID000000142364, a genome-scale metabolic model of Helicobacter pylori SNT49. It holds 9 reactions and 12 genes.
The model assigns no subsystems; reactions are grouped by the KEGG pathway of their KEGG reaction, so a group may be only a fragment of its pathway. Arrows are two-way because the pipeline did not curate directions.

reaction | equation | compartment | EC | gene rule | PMID
MNXR3946_i: succinyl-CoA:acetoacetate CoA-transferase | acetoacetate + succinyl-CoA(5-) ⇌ acetoacetyl-CoA(4-) + succinate(2-) | intracellular | 2.8.3.5 | HPSNT_03560 or HPSNT_03565 | -
MNXR341_i: Acetyl-CoA:acetyl-CoA C-acetyltransferase | CoA + acetoacetyl-CoA(4-) ⇌ 2 acetyl-CoA(4-) | intracellular | 2.3.1.16, 2.3.1.9 | HPSNT_03555 | -
MNXR5949_i: L-Isoleucine:oxygen oxidoreductase (deaminating) | H2O + L-isoleucine zwitterion + dioxygen ⇌ NH4(+) + hydrogen peroxide + (S)-3-methyl-2-oxovalerate | intracellular | 1.4.3.2 | HPSNT_07265 | -
MNXR31743_i: L-Isoleucine:2-oxoglutarate aminotransferase | 2-oxoglutarate + L-isoleucine zwitterion ⇌ (S)-3-methyl-2-oxovalerate + L-glutamate | intracellular | 2.6.1.42, 2.6.1.67 | HPSNT_07265 | -
MNXR32586_i: L-Valine:2-oxoglutarate aminotransferase | 3-methyl-2-oxobutanoate + L-glutamate ⇌ L-valine zwitterion + 2-oxoglutarate | intracellular | 2.6.1.42, 2.6.1.6 | HPSNT_07265 | -
MNXR31792_i: L-Leucine:2-oxoglutarate aminotransferase | 4-methyl-2-oxopentanoate + L-glutamate ⇌ L-leucine zwitterion + 2-oxoglutarate | intracellular | 2.6.1.42, 2.6.1.6, 2.6.1.67 | HPSNT_07265 | -
MNXR5732_i: L-leucine:NAD+ oxidoreductase (deaminating) | H(+) + NADH(2-) + NH4(+) + 4-methyl-2-oxopentanoate ⇌ L-leucine zwitterion + H2O + NAD(+) | intracellular | 1.4.1.9 | HPSNT_07265 | -
MNXR14818_i: L-Valine:NAD+ oxidoreductase(deaminating) | H(+) + NADH(2-) + NH4(+) + 3-methyl-2-oxobutanoate ⇌ L-valine zwitterion + H2O + NAD(+) | intracellular | 1.4.1.23, 1.4.1.9 | HPSNT_07265 | -
MNXR60456_i: enzyme N6-(dihydrolipoyl)lysine:NAD+ oxidoreductase | H(+) + NADH(2-) + Enzyme N6-(lipoyl)lysine ⇌ dihydrolipoylprotein + NAD(+) | intracellular | 1.8.1.4 | HPSNT_03025 or HPSNT_03030 or HPSNT_03035 or HPSNT_03040 or HPSNT_05500 or HPSNT_05505 or HPSNT_05510 or HPSNT_05515 | -